Glycerophospholipid metabolism in an organism or community that the file does not name (part 1 of 2)
Subsystem of panAcinetobacter_haemolyticus (opencobra/cobratoolbox), a genome-scale metabolic model of an organism or community that the file does not name. It holds 182 reactions and 31 genes.

reaction | equation | compartment | EC | gene rule | PMID
AIHPDCOATA: 14-methyl-hexa-decanoyl-ACP[acyl-carrier-protein] transferase | 14-methyl-hexa-decanoyl-ACP + CoA <-> acyl carrier protein + fa12coa,Anteiso-C17:0 CoA Anteisoheptadecanoyl-CoA | cytosol | - | g.31235.CDS.2971 | -
2MBCOATA: 2-methylbutanoyl-CoA[acyl-carrier-protein] transferase | 2-methylbutanoyl-CoA(4-) + acyl carrier protein <-> 2-methylbutanoyl-ACP,2-methylbutyryl-ACP + CoA | cytosol | - | g.31235.CDS.2971 | -
AIPDCOATA: 12-methyl-tetra-decanoyl-ACP[acyl-carrier-protein] transferase | 12-methyl-tetra-decanoyl-ACP + CoA <-> acyl carrier protein + fa4coa,Anteiso-C15:0 CoA Anteisopentadecanoyl-CoA | cytosol | - | g.31235.CDS.2971 | -
IBCOATA: 2-methylpropionyl-CoA[acyl-carrier-protein] transferase | acyl carrier protein + isobutyryl-CoA(4-) <-> 2-methylpropionyl-ACP,isobutyryl-ACP + CoA | cytosol | - | g.31235.CDS.2971 | -
IHDCOATA: 14-methyl-pentadecanoyl-ACP[acyl-carrier-protein] transferase | 14-methyl-pentadecanoyl-ACP + CoA <-> acyl carrier protein + fa6coa,Iso-C16:0 CoA Isohexadecanoyl-CoA | cytosol | - | g.31235.CDS.2971 | -
IHPDCOATA: 15-methyl-hexa-decanoyl-ACP[acyl-carrier-protein] transferase | 15-methyl-hexa-decanoyl-ACP + CoA <-> acyl carrier protein + fa11coa, Iso-C17:0 CoA Isoheptadecanoyl-CoA | cytosol | - | g.31235.CDS.2971 | -
IPDCOATA: 13-methyl-tetra-decanoyl-ACP[acyl-carrier-protein] transferase | 13-methyl-tetra-decanoyl-ACP + CoA <-> acyl carrier protein + fa3coa,Iso-C15:0 CoA Isopentadecanoyl-CoA | cytosol | - | g.31235.CDS.2971 | -
ITDCOATA: 12-methyl-tridecanoyl-ACP[acyl-carrier-protein] transferase | 12-methyl-tridecanoyl-ACP + CoA <-> acyl carrier protein + fa1coa,Iso-C14:0 CoA Isotetradecanoyl-CoA | cytosol | - | g.31235.CDS.2971 | -
IVCOATA: 3-methylbutanoyl-CoA[acyl-carrier-protein] transferase | acyl carrier protein + Isovaleryl-CoA <-> 3-methylbutanoyl-ACP,isovaleryl-ACP + CoA | cytosol | - | g.31235.CDS.2971 | -
PMTCOATA: hexadecanoyl-ACP[acyl-carrier-protein] transferase | CoA + Palmitoyl-ACP (n-C16:0ACP) <-> acyl carrier protein + Palmitoyl-CoA (n-C16:0CoA) | cytosol | - | g.31235.CDS.2971 | -
STCOATA: stearyl-ACP[acyl-carrier-protein] transferase | CoA + Octadecanoyl-ACP (n-C18:0ACP) <-> acyl carrier protein + Stearoyl-CoA (n-C18:0CoA) | cytosol | - | g.31235.CDS.2971 | -
TDCOATA: tetradecanoyl-ACP[acyl-carrier-protein] transferase | CoA + Myristoyl-ACP (n-C14:0ACP) <-> acyl carrier protein + Tetradecanoyl-CoA (n-C14:0CoA) | cytosol | - | g.31235.CDS.2971 | -
ACOAAGPAT140: myristoyl-1-acylglycerol-3-phosphate O-acyltransferase | 1-tetradecanoyl-sn-glycerol 3-phosphate + Tetradecanoyl-CoA (n-C14:0CoA) -> CoA + 1,2-ditetradecanoyl-sn-glycerol 3-phosphate | cytosol | - | g.31235.CDS.1839 or g.31235.CDS.1329 or g.31235.CDS.824 | -
DASYN140: CDP-diacylglycerol synthetase (n-C14:0) | CTP + H+ + 1,2-ditetradecanoyl-sn-glycerol 3-phosphate -> CDP-1,2-ditetradecanoylglycerol + Diphosphate | cytosol | 2.7.7.41 | g.31235.CDS.2165 | -
PGSA140: Phosphatidylglycerol synthase (n-C14:0) | CDP-1,2-ditetradecanoylglycerol + Glycerol 3-phosphate -> CMP + H+ + Phosphatidylglycerophosphate (ditetradecanoyl, n-C14:0) | cytosol | - | g.31235.CDS.266 | -
PGPP140: phosphatidylglycerol phosphate phosphatase (n-C14:0) | H2O + Phosphatidylglycerophosphate (ditetradecanoyl, n-C14:0) -> Phosphatidylglycerol (ditetradecanoyl, n-C14:0) + phosphate | cytosol | - | g.31235.CDS.750 | -
CLPNS140: myristoyl-cardiolipin synthase | 2 Phosphatidylglycerol (ditetradecanoyl, n-C14:0) <-> cardiolipin (tetratetradecanoyl, n-C14:0) + Glycerol | cytosol | - | g.31235.CDS.318 or g.31235.CDS.1355 or g.31235.CDS.1128 | -
CLPNS160: palmitoyl-cardiolipin synthase | 2 Phosphatidylglycerol (dihexadecanoyl, n-C16:0) <-> cardiolipin (tetrahexadecanoyl, n-C16:0) + Glycerol | cytosol | - | g.31235.CDS.318 or g.31235.CDS.1355 or g.31235.CDS.1128 | -
CLPNS180: stearoyl-cardiolipin synthase | 2 Phosphatidylglycerol (dioctadecanoyl, n-C18:0) <-> cardiolipin (tetraoctadecanoyl, n-C18:0) + Glycerol | cytosol | - | g.31235.CDS.318 or g.31235.CDS.1355 or g.31235.CDS.1128 | -
CLPNSAI15: anteisopentadecanoyl-cardiolipin synthase | 2 Phosphatidylglycerol (12-methyl-tetradecanoyl, anteiso-C15) <-> cardiolipin (12-methyl-tetradecanoyl, anteiso-C15) + Glycerol | cytosol | - | g.31235.CDS.1128 or g.31235.CDS.1355 or g.31235.CDS.318 | -
CLPNSAI17: anteisoheptadecanoyl-cardiolipin synthase | 2 Phosphatidylglycerol (14-methyl-hexadecanoyl, anteiso-C17) <-> cardiolipin (14-methyl-hexadecanoyl, anteiso-C17) + Glycerol | cytosol | - | g.31235.CDS.1128 or g.31235.CDS.318 or g.31235.CDS.1355 | -
CLPNSI14: isotetradecanoyl-cardiolipin synthase | 2 Phosphatidylglycerol (12-methyltridecanoyl, iso-C14) <-> cardiolipin (12-methyl-tridecanoyl, iso-C14) + Glycerol | cytosol | - | g.31235.CDS.1128 or g.31235.CDS.1355 or g.31235.CDS.318 | -
CLPNSI15: isopentadecanoyl-cardiolipin synthase | 2 Phosphatidylglycerol (13-methyltetradecanoyl, iso-C15) <-> cardiolipin (13-methyl-tetradecanoyl, iso-C15) + Glycerol | cytosol | - | g.31235.CDS.1128 or g.31235.CDS.1355 or g.31235.CDS.318 | -
CLPNSI16: isohexadecanoyl-cardiolipin synthase | 2 Phosphatidylglycerol (14-methylpentadecanoyl, iso-C16) <-> cardiolipin (14-methyl-pentadecanoyl, iso-C16) + Glycerol | cytosol | - | g.31235.CDS.1355 or g.31235.CDS.318 or g.31235.CDS.1128 | -
CLPNSI17: isoheptadecanoyl-cardiolipin synthase | 2 Phosphatidylglycerol (15-methyl-hexadecanoyl, iso-C17) <-> cardiolipin (15-methyl-hexadecanoyl, iso-C17) + Glycerol | cytosol | - | g.31235.CDS.1355 or g.31235.CDS.318 or g.31235.CDS.1128 | -
GLYK: Glycerol Kinase | ATP + Glycerol -> ADP + Glycerol 3-phosphate + H+ | cytosol | 2.7.1.30 | g.31235.CDS.2706 or g.31235.CDS.2491 | -
G3PAT120: glycerol-3-phosphate acyltransferase (C12:0) | Dodecanoyl-ACP (n-C12:0ACP) + Glycerol 3-phosphate -> 1-acyl-sn-glycerol 3-phosphate(2-) + acyl carrier protein | cytosol | 2.3.1.15 | g.31235.CDS.735 | -
AGPAT120: 1-tetradecanoyl-sn-glycerol 3-phosphate O-acyltransferase (n-C12:0) | 1-acyl-sn-glycerol 3-phosphate(2-) + Dodecanoyl-ACP (n-C12:0ACP) -> acyl carrier protein + 1,2-didodecanoyl-sn-glycerol 3-phosphate | cytosol | 2.3.1.51 | g.31235.CDS.1329 or g.31235.CDS.824 or g.31235.CDS.1839 | -
DASYN120: CDP-diacylglycerol synthetase (n-C12:0) | CTP + H+ + 1,2-didodecanoyl-sn-glycerol 3-phosphate -> CDP-1,2-didodecanoylglycerol + Diphosphate | cytosol | 2.7.7.41 | g.31235.CDS.2165 | -
PGSA120: Phosphatidylglycerol synthase (n-C12:0) | CDP-1,2-didodecanoylglycerol + Glycerol 3-phosphate -> CMP + H+ + Phosphatidylglycerophosphate (didodecanoyl, n-C12:0) | cytosol | 2.7.8.5 | g.31235.CDS.266 | -
PGPP120: phosphatidylglycerol phosphate phosphatase (n-C14:0) | H2O + Phosphatidylglycerophosphate (didodecanoyl, n-C12:0) -> Phosphatidylglycerol (didodecanoyl, n-C12:0) + phosphate | cytosol | 3.1.3.27 | g.31235.CDS.750 | -
PSSA120: Phosphatidylserine syntase (n-C12:0) | CDP-1,2-didodecanoylglycerol + L-serine -> CMP + H+ + phosphatidylserine (didodecanoyl, n-C12:0) | cytosol | 2.7.8.8 | g.31235.CDS.287 | -
PSD120: Phosphatidylserine decarboxylase (n-C12:0) | H+ + phosphatidylserine (didodecanoyl, n-C12:0) -> CO2 + phosphatidylethanolamine (didodecanoyl, n-C12:0) | cytosol | 4.1.1.65 | g.31235.CDS.954 | -
LPLIPAL1A120: Lysophospholipase L1 (2-acylglycerophosphotidate, n-C12:0) | 1-acyl-sn-glycerol 3-phosphate(2-) + H2O -> laurate + Glycerol 3-phosphate + H+ | cytosol | - | g.31235.CDS.2231 or g.31235.CDS.2007 or g.31235.CDS.2694 or g.31235.CDS.2606 | -
G3PAT140: glycerol-3-phosphate acyltransferase (C14:0) | Glycerol 3-phosphate + Myristoyl-ACP (n-C14:0ACP) -> 1-tetradecanoyl-sn-glycerol 3-phosphate + acyl carrier protein | cytosol | 2.3.1.15 | g.31235.CDS.735 | -
AGPAT140: 1-tetradecanoyl-sn-glycerol 3-phosphate O-acyltransferase (n-C14:0) | 1-tetradecanoyl-sn-glycerol 3-phosphate + Myristoyl-ACP (n-C14:0ACP) -> acyl carrier protein + 1,2-ditetradecanoyl-sn-glycerol 3-phosphate | cytosol | 2.3.1.51 | g.31235.CDS.1329 or g.31235.CDS.824 or g.31235.CDS.1839 | -
LPLIPAL1A140: Lysophospholipase L1 (2-acylglycerophosphotidate, n-C14:0) | 1-tetradecanoyl-sn-glycerol 3-phosphate + H2O -> Glycerol 3-phosphate + H+ + tetradecanoate (n-C14:0) | cytosol | - | g.31235.CDS.2606 or g.31235.CDS.2007 or g.31235.CDS.2694 or g.31235.CDS.2231 | -
G3PAT141: glycerol-3-phosphate acyltransferase (C14:1) | Glycerol 3-phosphate + cis-tetradec-7-enoyl-[acyl-carrier protein] (n-C14:1) -> 1-tetradec-7-enoyl-sn-glycerol 3-phosphate + acyl carrier protein | cytosol | 2.3.1.15 | g.31235.CDS.735 | -
AGPAT141: 1-tetradec-7-enoyl-sn-glycerol 3-phosphate O-acyltransferase (n-C14:1) | 1-tetradec-7-enoyl-sn-glycerol 3-phosphate + cis-tetradec-7-enoyl-[acyl-carrier protein] (n-C14:1) -> acyl carrier protein + 1,2-ditetradec-7-enoyl-sn-glycerol 3-phosphate | cytosol | 2.3.1.51 | g.31235.CDS.1329 or g.31235.CDS.824 or g.31235.CDS.1839 | -
DASYN141: CDP-diacylglycerol synthetase (n-C14:1) | CTP + H+ + 1,2-ditetradec-7-enoyl-sn-glycerol 3-phosphate -> CDP-1,2-ditetradec-7-enoylglycerol + Diphosphate | cytosol | 2.7.7.41 | g.31235.CDS.2165 | -
PGSA141: Phosphatidylglycerol synthase (n-C14:1) | CDP-1,2-ditetradec-7-enoylglycerol + Glycerol 3-phosphate -> CMP + H+ + Phosphatidylglycerophosphate (ditetradec-7-enoyl, n-C14:1) | cytosol | - | g.31235.CDS.266 | -
PGPP141: phosphatidylglycerol phosphate phosphatase (n-C14:1) | H2O + Phosphatidylglycerophosphate (ditetradec-7-enoyl, n-C14:1) -> Phosphatidylglycerol (ditetradec-7-enoyl, n-C14:1) + phosphate | cytosol | - | g.31235.CDS.750 | -
PSSA141: Phosphatidylserine syntase (n-C14:1) | CDP-1,2-ditetradec-7-enoylglycerol + L-serine -> CMP + H+ + phosphatidylserine (ditetradec-7-enoyl, n-C14:1) | cytosol | - | g.31235.CDS.287 | -
PSD141: Phosphatidylserine decarboxylase (n-C14:1) | H+ + phosphatidylserine (ditetradec-7-enoyl, n-C14:1) -> CO2 + phosphatidylethanolamine (ditetradec-7-enoyl, n-C14:1) | cytosol | - | g.31235.CDS.954 | -
LPLIPAL1A141: Lysophospholipase L1 (2-acylglycerophosphotidate, n-C14:1) | 1-tetradec-7-enoyl-sn-glycerol 3-phosphate + H2O -> Glycerol 3-phosphate + H+ + tetradecenoate (n-C14:1) | cytosol | - | g.31235.CDS.2606 or g.31235.CDS.2694 or g.31235.CDS.2007 or g.31235.CDS.2231 | -
G3PAT160: glycerol-3-phosphate acyltransferase (C16:0) | Glycerol 3-phosphate + Palmitoyl-ACP (n-C16:0ACP) -> 1-hexadecanoyl-sn-glycerol 3-phosphate + acyl carrier protein | cytosol | 2.3.1.15 | g.31235.CDS.735 | -
ACOAAGPAT160: palmitoyl-1-acylglycerol-3-phosphate O-acyltransferase | 1-hexadecanoyl-sn-glycerol 3-phosphate + Palmitoyl-CoA (n-C16:0CoA) -> CoA + 1,2-dihexadecanoyl-sn-glycerol 3-phosphate | cytosol | - | g.31235.CDS.1329 or g.31235.CDS.824 or g.31235.CDS.1839 | -
DASYN160: CDP-diacylglycerol synthetase (n-C16:0) | CTP + H+ + 1,2-dihexadecanoyl-sn-glycerol 3-phosphate -> CDP-1,2-dihexadecanoylglycerol + Diphosphate | cytosol | 2.7.7.41 | g.31235.CDS.2165 | -
PGSA160: Phosphatidylglycerol synthase (n-C16:0) | CDP-1,2-dihexadecanoylglycerol + Glycerol 3-phosphate -> CMP + H+ + Phosphatidylglycerophosphate (dihexadecanoyl, n-C16:0) | cytosol | 2.7.8.5 | g.31235.CDS.266 | -
PGPP160: phosphatidylglycerol phosphate phosphatase (n-C16:0) | H2O + Phosphatidylglycerophosphate (dihexadecanoyl, n-C16:0) -> Phosphatidylglycerol (dihexadecanoyl, n-C16:0) + phosphate | cytosol | 3.1.3.27 | g.31235.CDS.750 | -
PSSA160: Phosphatidylserine syntase (n-C16:0) | CDP-1,2-dihexadecanoylglycerol + L-serine -> CMP + H+ + phosphatidylserine (dihexadecanoyl, n-C16:0) | cytosol | 2.7.8.8 | g.31235.CDS.287 | -
PSD160: Phosphatidylserine decarboxylase (n-C16:0) | H+ + phosphatidylserine (dihexadecanoyl, n-C16:0) -> CO2 + phosphatidylethanolamine (dihexadecanoyl, n-C16:0) | cytosol | 4.1.1.65 | g.31235.CDS.954 | -
AGPAT160: 1-hexadecanoyl-sn-glycerol 3-phosphate O-acyltransferase (n-C16:0) | 1-hexadecanoyl-sn-glycerol 3-phosphate + Palmitoyl-ACP (n-C16:0ACP) -> acyl carrier protein + 1,2-dihexadecanoyl-sn-glycerol 3-phosphate | cytosol | 2.3.1.51 | g.31235.CDS.1839 or g.31235.CDS.824 or g.31235.CDS.1329 | -
LPLIPAL1A160: Lysophospholipase L1 (2-acylglycerophosphotidate, n-C16:0) | 1-hexadecanoyl-sn-glycerol 3-phosphate + H2O -> Glycerol 3-phosphate + H+ + Hexadecanoate (n-C16:0) | cytosol | - | g.31235.CDS.2231 or g.31235.CDS.2007 or g.31235.CDS.2694 or g.31235.CDS.2606 | -
G3PAT161: glycerol-3-phosphate acyltransferase (C16:1) | Glycerol 3-phosphate + cis-hexadec-9-enoyl-[acyl-carrier protein] (n-C16:1) -> 1-hexadec-9-enoyl-sn-glycerol 3-phosphate + acyl carrier protein | cytosol | 2.3.1.15 | g.31235.CDS.735 | -
AGPAT161: 1-hexadec-7-enoyl-sn-glycerol 3-phosphate O-acyltransferase (n-C16:1) | 1-hexadec-9-enoyl-sn-glycerol 3-phosphate + cis-hexadec-9-enoyl-[acyl-carrier protein] (n-C16:1) -> acyl carrier protein + 1,2-dihexadec-9-enoyl-sn-glycerol 3-phosphate | cytosol | 2.3.1.51 | g.31235.CDS.1839 or g.31235.CDS.1329 or g.31235.CDS.824 | -
DASYN161: CDP-diacylglycerol synthetase (n-C16:1) | CTP + H+ + 1,2-dihexadec-9-enoyl-sn-glycerol 3-phosphate -> CDP-1,2-dihexadec-9-enoylglycerol + Diphosphate | cytosol | 2.7.7.41 | g.31235.CDS.2165 | -
PGSA161: Phosphatidylglycerol synthase (n-C16:1) | CDP-1,2-dihexadec-9-enoylglycerol + Glycerol 3-phosphate -> CMP + H+ + Phosphatidylglycerophosphate (dihexadec-9-enoyl, n-C16:1) | cytosol | 2.7.8.5 | g.31235.CDS.266 | -
PGPP161: phosphatidylglycerol phosphate phosphatase (n-C16:1) | H2O + Phosphatidylglycerophosphate (dihexadec-9-enoyl, n-C16:1) -> Phosphatidylglycerol (dihexadec-9-enoyl, n-C16:1) + phosphate | cytosol | 3.1.3.27 | g.31235.CDS.750 | -
PSSA161: Phosphatidylserine syntase (n-C16:1) | CDP-1,2-dihexadec-9-enoylglycerol + L-serine -> CMP + H+ + phosphatidylserine (dihexadec-9-enoyl, n-C16:1) | cytosol | 2.7.8.8 | g.31235.CDS.287 | -
PSD161: Phosphatidylserine decarboxylase (n-C16:1) | H+ + phosphatidylserine (dihexadec-9-enoyl, n-C16:1) -> CO2 + phosphatidylethanolamine (dihexadec-9enoyl, n-C16:1) | cytosol | 4.1.1.65 | g.31235.CDS.954 | -
LPLIPAL1A161: Lysophospholipase L1 (2-acylglycerophosphotidate, n-C16:1) | 1-hexadec-9-enoyl-sn-glycerol 3-phosphate + H2O -> Glycerol 3-phosphate + H+ + Hexadecenoate (n-C16:1) | cytosol | - | g.31235.CDS.2606 or g.31235.CDS.2231 or g.31235.CDS.2007 or g.31235.CDS.2694 | -
G3PAT180: glycerol-3-phosphate acyltransferase (C18:0) | Glycerol 3-phosphate + Octadecanoyl-ACP (n-C18:0ACP) -> 1-octadecanoyl-sn-glycerol 3-phosphate + acyl carrier protein | cytosol | 2.3.1.15 | g.31235.CDS.735 | -
ACOAAGPAT180: stearoyl-1-acylglycerol-3-phosphate O-acyltransferase | 1-octadecanoyl-sn-glycerol 3-phosphate + Stearoyl-CoA (n-C18:0CoA) -> CoA + 1,2-dioctadecanoyl-sn-glycerol 3-phosphate | cytosol | - | g.31235.CDS.1839 or g.31235.CDS.1329 or g.31235.CDS.824 | -
DASYN180: CDP-diacylglycerol synthetase (n-C18:0) | CTP + H+ + 1,2-dioctadecanoyl-sn-glycerol 3-phosphate -> CDP-1,2-dioctadecanoylglycerol + Diphosphate | cytosol | 2.7.7.41 | g.31235.CDS.2165 | -
PGSA180: Phosphatidylglycerol synthase (n-C18:0) | CDP-1,2-dioctadecanoylglycerol + Glycerol 3-phosphate -> CMP + H+ + Phosphatidylglycerophosphate (dioctadecanoyl, n-C18:0) | cytosol | 2.7.8.5 | g.31235.CDS.266 | -
PGPP180: phosphatidylglycerol phosphate phosphatase (n-C18:0) | H2O + Phosphatidylglycerophosphate (dioctadecanoyl, n-C18:0) -> Phosphatidylglycerol (dioctadecanoyl, n-C18:0) + phosphate | cytosol | 3.1.3.27 | g.31235.CDS.750 | -
PSSA180: Phosphatidylserine syntase (n-C18:0) | CDP-1,2-dioctadecanoylglycerol + L-serine -> CMP + H+ + phosphatidylserine (dioctadecanoyl, n-C18:0) | cytosol | 2.7.8.8 | g.31235.CDS.287 | -
PSD180: Phosphatidylserine decarboxylase (n-C18:0) | H+ + phosphatidylserine (dioctadecanoyl, n-C18:0) -> CO2 + phosphatidylethanolamine (dioctadecanoyl, n-C18:0) | cytosol | 4.1.1.65 | g.31235.CDS.954 | -
AGPAT180: 1-octadecanoyl-sn-glycerol 3-phosphate O-acyltransferase (n-C18:0) | 1-octadecanoyl-sn-glycerol 3-phosphate + Octadecanoyl-ACP (n-C18:0ACP) -> acyl carrier protein + 1,2-dioctadecanoyl-sn-glycerol 3-phosphate | cytosol | 2.3.1.51 | g.31235.CDS.1839 or g.31235.CDS.824 or g.31235.CDS.1329 | -
LPLIPAL1A180: Lysophospholipase L1 (2-acylglycerophosphotidate, n-C18:0) | 1-octadecanoyl-sn-glycerol 3-phosphate + H2O -> Glycerol 3-phosphate + H+ + octadecanoate (n-C18:0) | cytosol | - | g.31235.CDS.2007 or g.31235.CDS.2694 or g.31235.CDS.2231 or g.31235.CDS.2606 | -
G3PAT181: glycerol-3-phosphate acyltransferase (C18:1) | Glycerol 3-phosphate + cis-octadec-11-enoyl-[acyl-carrier protein] (n-C18:1) -> 1-octadec-11-enoyl-sn-glycerol 3-phosphate + acyl carrier protein | cytosol | 2.3.1.15 | g.31235.CDS.735 | -
AGPAT181: 1-octadec-7-enoyl-sn-glycerol 3-phosphate O-acyltransferase (n-C18:1) | 1-octadec-11-enoyl-sn-glycerol 3-phosphate + cis-octadec-11-enoyl-[acyl-carrier protein] (n-C18:1) -> acyl carrier protein + 1,2-dioctadec-11-enoyl-sn-glycerol 3-phosphate | cytosol | 2.3.1.51 | g.31235.CDS.1839 or g.31235.CDS.824 or g.31235.CDS.1329 | -
DASYN181: CDP-diacylglycerol synthetase (n-C18:1) | CTP + H+ + 1,2-dioctadec-11-enoyl-sn-glycerol 3-phosphate -> CDP-1,2-dioctadec-11-enoylglycerol + Diphosphate | cytosol | 2.7.7.41 | g.31235.CDS.2165 | -
PGSA181: Phosphatidylglycerol synthase (n-C18:1) | CDP-1,2-dioctadec-11-enoylglycerol + Glycerol 3-phosphate -> CMP + H+ + Phosphatidylglycerophosphate (dioctadec-11-enoyl, n-C18:1) | cytosol | 2.7.8.5 | g.31235.CDS.266 | -
PGPP181: phosphatidylglycerol phosphate phosphatase (n-C18:1) | H2O + Phosphatidylglycerophosphate (dioctadec-11-enoyl, n-C18:1) -> Phosphatidylglycerol (dioctadec-11-enoyl, n-C18:1) + phosphate | cytosol | 3.1.3.27 | g.31235.CDS.750 | -
PSSA181: Phosphatidylserine syntase (n-C18:1) | CDP-1,2-dioctadec-11-enoylglycerol + L-serine -> CMP + H+ + phosphatidylserine (dioctadec-11-enoyl, n-C18:1) | cytosol | 2.7.8.8 | g.31235.CDS.287 | -
PSD181: Phosphatidylserine decarboxylase (n-C18:1) | H+ + phosphatidylserine (dioctadec-11-enoyl, n-C18:1) -> CO2 + phosphatidylethanolamine (dioctadec-11-enoyl, n-C18:1) | cytosol | 4.1.1.65 | g.31235.CDS.954 | -
LPLIPAL1A181: Lysophospholipase L1 (2-acylglycerophosphotidate, n-C18:1) | 1-octadec-11-enoyl-sn-glycerol 3-phosphate + H2O -> Glycerol 3-phosphate + H+ + octadecenoate (n-C18:1) | cytosol | - | g.31235.CDS.2694 or g.31235.CDS.2007 or g.31235.CDS.2231 or g.31235.CDS.2606 | -
G3PATAI15: anteisopentadecanoyl-glycerol-3-phosphate O-acyltransferase | fa4coa,Anteiso-C15:0 CoA Anteisopentadecanoyl-CoA + Glycerol 3-phosphate + H+ -> 1-anteisopentadecanoyl-sn-glycerol 3-phosphate (12-methyl-tetradecanoyl, anteiso-C15) + CoA | cytosol | - | g.31235.CDS.735 | -
ACOAAGPATAI15: anteisopentadecanoyl-1-acylglycerol-3-phosphate O-acyltransferase | 1-anteisopentadecanoyl-sn-glycerol 3-phosphate (12-methyl-tetradecanoyl, anteiso-C15) + fa4coa,Anteiso-C15:0 CoA Anteisopentadecanoyl-CoA -> CoA + H+ + 1,2-dianteisopentadecanoyl-sn-glycerol 3-phosphate (12-methyl-tetradecanoyl, anteiso-C15) | cytosol | - | g.31235.CDS.1839 or g.31235.CDS.824 or g.31235.CDS.1329 | -
DASYNAI15: anteisopentadecanoyl-phosphatidate cytidylyltransferase | CTP + H+ + 1,2-dianteisopentadecanoyl-sn-glycerol 3-phosphate (12-methyl-tetradecanoyl, anteiso-C15) -> CDP-1,2-dianteisopentadecanoylglycerol (12-methyl-tetradecanoyl, anteiso-C15) + Diphosphate | cytosol | - | g.31235.CDS.2165 | -
PGSAAI15: anteisopentadecanoyl-CDPdiacylglycerolsn-glycerol-3-phosphate 3-phosphatidyltransferase | CDP-1,2-dianteisopentadecanoylglycerol (12-methyl-tetradecanoyl, anteiso-C15) + Glycerol 3-phosphate -> CMP + H+ + Phosphatidylglycerophosphate (12-methyl-tetradecanoyl, anteiso-C15) | cytosol | - | g.31235.CDS.266 | -
PGPPAI15: anteisopentadecanoyl-Phosphatidylglycerophosphate phosphohydrolase | H2O + Phosphatidylglycerophosphate (12-methyl-tetradecanoyl, anteiso-C15) -> Phosphatidylglycerol (12-methyl-tetradecanoyl, anteiso-C15) + phosphate | cytosol | - | g.31235.CDS.750 | -
PSSAAI15: anteisopentadecanoyl-CDPdiacylglycerol-serine O-phosphatidyltransferase | CDP-1,2-dianteisopentadecanoylglycerol (12-methyl-tetradecanoyl, anteiso-C15) + L-serine -> CMP + H+ + Phosphatidylserine (12-methyl-tetradecanoyl, anteiso-C15) | cytosol | - | g.31235.CDS.287 | -
PSDAI15: anteisopentadecanoyl-phosphatidylserine decarboxylase | H+ + Phosphatidylserine (12-methyl-tetradecanoyl, anteiso-C15) -> CO2 + Phosphatidylethanolamine (12-methyl-tetradecanoyl, anteiso-C15) | cytosol | - | g.31235.CDS.954 | -
G3PATAI17: anteisoheptadecanoyl-glycerol-3-phosphate O-acyltransferase | fa12coa,Anteiso-C17:0 CoA Anteisoheptadecanoyl-CoA + Glycerol 3-phosphate -> 1-anteisoheptadecanoyl-sn-glycerol 3-phosphate (14-methyl-hexadecanoyl, anteiso-C17) + CoA | cytosol | - | g.31235.CDS.735 | -
ACOAAGPATAI17: anteisoheptadecanoyl-1-acylglycerol-3-phosphate O-acyltransferase | 1-anteisoheptadecanoyl-sn-glycerol 3-phosphate (14-methyl-hexadecanoyl, anteiso-C17) + fa12coa,Anteiso-C17:0 CoA Anteisoheptadecanoyl-CoA -> CoA + 1,2-dianteisoheptadecanoyl-sn-glycerol 3-phosphate (14-methyl-hexadecanoyl, anteiso-C17) | cytosol | - | g.31235.CDS.1839 or g.31235.CDS.1329 or g.31235.CDS.824 | -
DASYNAI17: anteisoheptadecanoyl-phosphatidate cytidylyltransferase | CTP + H+ + 1,2-dianteisoheptadecanoyl-sn-glycerol 3-phosphate (14-methyl-hexadecanoyl, anteiso-C17) -> CDP-1,2-dianteisoheptadecanoylglycerol (14-methyl-hexadecanoyl, anteiso-C17) + Diphosphate | cytosol | - | g.31235.CDS.2165 | -
PGSAAI17: anteisoheptadecanoyl-CDPdiacylglycerolsn-glycerol-3-phosphate 3-phosphatidyltransferase | CDP-1,2-dianteisoheptadecanoylglycerol (14-methyl-hexadecanoyl, anteiso-C17) + Glycerol 3-phosphate -> CMP + H+ + Phosphatidylglycerophosphate (14-methyl-hexadecanoyl, anteiso-C17) | cytosol | - | g.31235.CDS.266 | -
PGPPAI17: anteisoheptadecanoyl-Phosphatidylglycerophosphate phosphohydrolase | H2O + Phosphatidylglycerophosphate (14-methyl-hexadecanoyl, anteiso-C17) -> Phosphatidylglycerol (14-methyl-hexadecanoyl, anteiso-C17) + phosphate | cytosol | - | g.31235.CDS.750 | -
PSSAAI17: anteisoheptadecanoyl-CDPdiacylglycerol-serine O-phosphatidyltransferase | CDP-1,2-dianteisoheptadecanoylglycerol (14-methyl-hexadecanoyl, anteiso-C17) + L-serine -> CMP + H+ + Phosphatidylserine (14-methyl-hexadecanoyl, anteiso-C17) | cytosol | - | g.31235.CDS.287 | -
PSDAI17: anteisoheptadecanoyl-phosphatidylserine decarboxylase | H+ + Phosphatidylserine (14-methyl-hexadecanoyl, anteiso-C17) -> CO2 + Phosphatidylethanolamine (14-methyl-hexadecanoyl, anteiso-C17) | cytosol | - | g.31235.CDS.954 | -
G3PATI14: isotetradecanoyl-glycerol-3-phosphate O-acyltransferase | Glycerol 3-phosphate + H+ + fa1coa,Iso-C14:0 CoA Isotetradecanoyl-CoA -> 1-isotetradecanoyl-sn-glycerol 3-phosphate (12-methyl-tridecanoyl, iso-C14) + CoA | cytosol | - | g.31235.CDS.735 | -
ACOAAGPATI14: isotetradecanoyl-1-acylglycerol-3-phosphate O-acyltransferase | 1-isotetradecanoyl-sn-glycerol 3-phosphate (12-methyl-tridecanoyl, iso-C14) + fa1coa,Iso-C14:0 CoA Isotetradecanoyl-CoA -> CoA + H+ + 1,2-diisotetradecanoyl-sn-glycerol 3-phosphate (12-methyl-tridecanoyl, iso-C14) | cytosol | - | g.31235.CDS.1329 or g.31235.CDS.824 or g.31235.CDS.1839 | -